Cardiolipin Biosynthesis CL(15:0/16:0/a-17:0/i-24:0) (SMP0204808, PW206501)

Organism: Homo sapiens
Category: Metabolite Pathway / Metabolic

Summary
Cardiolipin (CL) is an important component of the inner mitochondrial membrane where it constitutes about 20% of the total lipid composition. It is essential for the optimal function of numerous enzymes that are involved in mitochondrial energy metabolism (Wikipedia). Cardiolipin biosynthesis occurs mainly in the mitochondria, but there also exists an alternative synthesis route for CDP-diacylglycerol that takes place in the endoplasmic reticulum. This second route may supplement this pathway. All membrane-localized enzymes are coloured dark green in the image. First, dihydroxyacetone phosphate (or glycerone phosphate) from glycolysis is used by the cytosolic enzyme glycerol-3-phosphate dehydrogenase [NAD(+)] to synthesize sn-glycerol 3-phosphate. Second, the mitochondrial outer membrane enzyme glycerol-3-phosphate acyltransferase esterifies an acyl-group to the sn-1 position of sn-glycerol 3-phosphate to form 1-acyl-sn-glycerol 3-phosphate (lysophosphatidic acid or LPA). Third, the enzyme 1-acyl-sn-glycerol-3-phosphate acyltransferase converts LPA into phosphatidic acid (PA or 1,2-diacyl-sn-glycerol 3-phosphate) by esterifying an acyl-group to the sn-2 position of the glycerol backbone. PA is then transferred to the inner mitochondrial membrane to continue cardiolipin synthesis. Fourth, magnesium-dependent phosphatidate cytidylyltransferase catalyzes the conversion of PA into CDP-diacylglycerol. Fifth, CDP-diacylglycerol--glycerol-3-phosphate 3-phosphatidyltransferase synthesizes phosphatidylglycerophosphate (PGP). Sixth, phosphatidylglycerophosphatase and protein-tyrosine phosphatase dephosphorylates PGP to form phosphatidylglycerol (PG). Last, cardiolipin synthase catalyzes the synthesis of cardiolipin by transferring a phosphatidyl group from a second CDP-diacylglycerol to PG. It requires a divalent metal cation cofactor.

Reactions among these elements
1. Dihydroxyacetone phosphate + NADH => Glycerol 3-phosphate + NAD; enzyme: Glycerol-3-phosphate dehydrogenase [NAD(+)], cytoplasmic (GPD1)
2. CDP-DG(15:0/16:0) + Glycerol 3-phosphate => PGP(15:0/16:0) + Cytidine monophosphate; enzyme: CDP-diacylglycerol--glycerol-3-phosphate 3-phosphatidyltransferase, mitochondrial
3. Pentadecanoyl-CoA + Glycerol 3-phosphate => Coenzyme A + LysoPA(15:0/0:0); enzyme: Glycerol-3-phosphate acyltransferase (GPAM), glycerol-3-phosphate acyltransferase

Proteins
Glycerol-3-phosphate dehydrogenase [NAD(+)], cytoplasmic (GPD1, P21695); 1-Acyl-sn-glycerol-3-phosphate acyltransferase epsilon (AGPAT5, Q9NUQ2); Phosphatidate cytidylyltransferase 2 (CDS2, O95674); CDP-diacylglycerol--glycerol-3-phosphate 3-phosphatidyltransferase, mitochondrial (PGS1, Q32NB8); Phosphatidylglycerophosphatase and protein-tyrosine phosphatase 1 (PTPMT1, Q8WUK0); Cardiolipin synthase (CRLS1, Q9UJA2); Glycerol-3-phosphate acyltransferase

Genes in the diagram
GPAM

Metabolites
CDP-DG(15:0/16:0); CDP-DG(a-17:0/i-24:0); Coenzyme A; Cytidine monophosphate; Cytidine triphosphate; Dihydroxyacetone phosphate; Glycerol 3-phosphate; Hydrogen Ion; LysoPA(15:0/0:0); NAD; NADH; PA(15:0/16:0); Pentadecanoyl-CoA; PG(16:0/16:0); PGP(15:0/16:0); Phosphate; Pyrophosphate; Water

References
PMID 16678169, PMID 21173190, PMID 22409430, PMID 16460752, PMID 24549054, PMID 7772607, PMID 14702039, PMID 17974005